KBase model GCF_000803645.1: Galactose metabolism
Organism: Sphingopyxis fribergensis
3 reactions and 5 genes.
The model file names no subsystems; reactions are grouped by the subsystem or pathway that their identifiers have in BiGG, VMH, KEGG or MetaCyc, so a group may be only a fragment of its pathway.

reaction | equation | compartment | EC | gene rule | PMID
rxn00214_c0: UDPglucose 4-epimerase | UDP-glucose <=> UDP-galactose | cytosol | 5.1.3.2 | SKP52_RS24570 and SKP52_RS10265 and SKP52_RS17145 | -
rxn02429_c0: ATP:2-dehydro-3-deoxy-galactonokinase | ATP + 2-Dehydro-3-deoxy-D-galactonate <=> ADP + H+ + 2-Dehydro-3-deoxy-D-galactonate 6-phosphate | cytosol | 2.7.1.178, 2.7.1.58 | SKP52_RS01895 | -
rxn00783_c0: 2-dehydro-3-deoxy-D-galactonate-6-phosphate D-glyceraldehyde-3-phosphate-lyase (pyruvate-forming) | 2-Dehydro-3-deoxy-D-galactonate 6-phosphate <=> Pyruvate + Glyceraldehyde3-phosphate | cytosol | 4.1.2.21, 4.1.2.55 | SKP52_RS01900 | -

Genes: SKP52_RS24570, SKP52_RS10265, SKP52_RS17145, SKP52_RS01895, SKP52_RS01900